# Cardiolipin Biosynthesis CL(16:1(9Z)/22:5(4Z,7Z,10Z,13Z,16Z)/22:6(4Z,7Z,10Z,13Z,16Z,19Z)/18:0) (SMP0288871)

Organism: Mus musculus
Category: Metabolite Pathway / Metabolic

## Summary
Cardiolipin (CL) is an important component of the inner mitochondrial membrane where it constitutes about 20% of the total lipid composition. It is essential for the optimal function of numerous enzymes that are involved in mitochondrial energy metabolism (Wikipedia). Cardiolipin biosynthesis occurs mainly in the mitochondria, but there also exists an alternative synthesis route for CDP-diacylglycerol that takes place in the endoplasmic reticulum. This second route may supplement this pathway. All membrane-localized enzymes are coloured dark green in the image. First, dihydroxyacetone phosphate (or glycerone phosphate) from glycolysis is used by the cytosolic enzyme glycerol-3-phosphate dehydrogenase [NAD(+)] to synthesize sn-glycerol 3-phosphate. Second, the mitochondrial outer membrane enzyme glycerol-3-phosphate acyltransferase esterifies an acyl-group to the sn-1 position of sn-glycerol 3-phosphate to form 1-acyl-sn-glycerol 3-phosphate (lysophosphatidic acid or LPA). Third, the enzyme 1-acyl-sn-glycerol-3-phosphate acyltransferase converts LPA into phosphatidic acid (PA or 1,2-diacyl-sn-glycerol 3-phosphate) by esterifying an acyl-group to the sn-2 position of the glycerol backbone. PA is then transferred to the inner mitochondrial membrane to continue cardiolipin synthesis. Fourth, magnesium-dependent phosphatidate cytidylyltransferase catalyzes the conversion of PA into CDP-diacylglycerol. Fifth, CDP-diacylglycerol--glycerol-3-phosphate 3-phosphatidyltransferase synthesizes phosphatidylglycerophosphate (PGP). Sixth, phosphatidylglycerophosphatase and protein-tyrosine phosphatase dephosphorylates PGP to form phosphatidylglycerol (PG). Last, cardiolipin synthase catalyzes the synthesis of cardiolipin by transferring a phosphatidyl group from a second CDP-diacylglycerol to PG. It requires a divalent metal cation cofactor.

## References
PMID 3027100, PMID 3755721, PMID 3015943, PMID 1721057, PMID 16682971, PMID 16141072